Bproducta.tcds.top4.gramPosN.cim8.manual (NoraBeier/cAAMsGEMs_of_SIHUMIx): Transport, extracellular
Organism: an organism or community that the file does not name
34 reactions and 33 genes.
The model file names no subsystems; reactions are grouped by the subsystem or pathway that their identifiers have in BiGG, VMH, KEGG or MetaCyc, so a group may be only a fragment of its pathway.

1. Acetaldehyde reversible transport (ACALDt)
   Acetaldehyde [extracellular space] ⇌ Acetaldehyde [cytosol]
   Genes: none (spontaneous)

2. N-acetyl-D-mannosamine transport via PTS (ACMANApts)
   N-Acetyl-D-mannosamine [extracellular space] + Phosphoenolpyruvate [cytosol] → N-Acetyl-D-mannosamine 6-phosphate [cytosol] + Pyruvate [cytosol]
   Genes: lcl_CP039126_1_prot_QMW80326_1_4663

3. N-acetylneuraminate proton symport (ACNAMt2)
   N-Acetylneuraminate [extracellular space] + H+ [extracellular space] → N-Acetylneuraminate [cytosol] + H+ [cytosol]
   Genes: lcl_CP039126_1_prot_QMW80771_1_5142

4. L alanine reversible transport via proton symport (ALAt2r)
   L-Alanine [extracellular space] + H+ [extracellular space] → L-Alanine [cytosol] + H+ [cytosol]
   Genes: lcl_CP039126_1_prot_QMW78203_1_2303 or lcl_CP039126_1_prot_QMW79166_1_3370

5. Alanine-Sodium symporter (ALAt4)
   L-Alanine [extracellular space] + Sodium [extracellular space] → L-Alanine [cytosol] + Sodium [cytosol]
   Genes: lcl_CP039126_1_prot_QMW76750_1_715 or lcl_CP039126_1_prot_QMW78203_1_2303 or lcl_CP039126_1_prot_QMW80202_1_4526 or lcl_CP039126_1_prot_QMW81535_1_4791

6. L arganine reversible transport via proton symport (ARGt2r)
   L-Arginine [extracellular space] + H+ [extracellular space] → L-Arginine [cytosol] + H+ [cytosol]
   Genes: lcl_CP039126_1_prot_QMW80938_1_5338

7. ARGtiDF (ARGt5r)
   L-Arginine [extracellular space] ⇌ L-Arginine [cytosol]
   Genes: lcl_CP039126_1_prot_QMW80202_1_4526 or lcl_CP039126_1_prot_QMW81535_1_4791

8. Benzoate transport (diffusion) (BZt)
   Benzoate [extracellular space] ⇌ Benzoate [cytosol]
   Genes: none (spontaneous)

9. Choline transport via proton symport (CHLt2)
   Choline [extracellular space] + H+ [extracellular space] → Choline [cytosol] + H+ [cytosol]
   Genes: lcl_CP039126_1_prot_QMW77190_1_1189 or lcl_CP039126_1_prot_QMW79707_1_3959 or lcl_CP039126_1_prot_QMW80115_1_4429

10. CO2 transporter via diffusion (CO2t)
   CO2 [extracellular space] ⇌ CO2 [cytosol]
   Genes: none (spontaneous)

11. Deoxyribose transport via ABC system (DRIBabc)
   ATP [cytosol] + Deoxyribose [extracellular space] + H2O [cytosol] → ADP [cytosol] + Deoxyribose [cytosol] + H+ [cytosol] + Phosphate [cytosol]
   Genes: lcl_CP039126_1_prot_QMW77005_1_987 and lcl_CP039126_1_prot_QMW80098_1_4409 and lcl_CP039126_1_prot_QMW80099_1_4410

12. Ethanolamine transport via diffusion  extracellular (ETHAt)
   Ethanolamine [extracellular space] ⇌ Ethanolamine [cytosol]
   Genes: lcl_CP039126_1_prot_QMW78292_1_2401

13. Iron  II  transport (FE2t)
   Fe2+ [extracellular space] → Fe2+ [cytosol]
   Genes: lcl_CP039126_1_prot_QMW76625_1_574 or lcl_CP039126_1_prot_QMW77321_1_1335 or lcl_CP039126_1_prot_QMW77903_1_1971 or lcl_CP039126_1_prot_QMW78019_1_2100 or lcl_CP039126_1_prot_QMW78020_1_2101 or lcl_CP039126_1_prot_QMW78021_1_2102 or lcl_CP039126_1_prot_QMW79613_1_3857

14. Fructose transport via PEP:Pyr PTS (f6p generating) (FRUpts2)
   D-Fructose [extracellular space] + Phosphoenolpyruvate [cytosol] → D-Fructose 6-phosphate [cytosol] + Pyruvate [cytosol]
   Genes: lcl_CP039126_1_prot_QMW76395_1_320

15. Glycoaldehydye reversible transport (GCALDt)
   Glycolaldehyde [extracellular space] ⇌ Glycolaldehyde [cytosol]

16. Guanine transport (GUAt)
   Guanine [extracellular space] ⇌ Guanine [cytosol]
   Genes: lcl_CP039126_1_prot_QMW79063_1_3262

17. H2O transport via diffusion (H2Ot)
   H2O [extracellular space] ⇌ H2O [cytosol]
   Genes: none (spontaneous)

18. Potassium reversible transport  via proton symport (Kt2r)
   H+ [extracellular space] + Potassium [extracellular space] → H+ [cytosol] + Potassium [cytosol]
   Genes: lcl_CP039126_1_prot_QMW76851_1_823

19. LYStiDF (LYSt5r)
   L-Lysine [extracellular space] ⇌ L-Lysine [cytosol]
   Genes: lcl_CP039126_1_prot_QMW80202_1_4526 or lcl_CP039126_1_prot_QMW81535_1_4791

20. Maltotetraose transport via ABC system (MALTTTRabc), EC 3.6.3
   ATP [cytosol] + H2O [cytosol] + Maltotetraose [extracellular space] → ADP [cytosol] + H+ [cytosol] + Maltotetraose [cytosol] + Phosphate [cytosol]
   Genes: lcl_CP039126_1_prot_QMW81258_1_250

21. Maltose transport in via proton symport (MALTt2)
   H+ [extracellular space] + Maltose [extracellular space] → H+ [cytosol] + Maltose [cytosol]
   Genes: lcl_CP039126_1_prot_QMW80771_1_5142

22. D mannose transport in via proton symport (MANt2)
   H+ [extracellular space] + D-Mannose [extracellular space] → H+ [cytosol] + D-Mannose [cytosol]
   Genes: lcl_CP039126_1_prot_QMW80771_1_5142

23. Nicotinic acid transport (NACt)
   Nicotinate [extracellular space] ⇌ Nicotinate [cytosol]
   Genes: lcl_CP039126_1_prot_QMW81252_1_161

24. Sodium proton antiporter  HNA is 11 (NAt3_1)
   H+ [extracellular space] + Sodium [cytosol] → H+ [cytosol] + Sodium [extracellular space]
   Genes: lcl_CP039126_1_prot_QMW76363_1_287 or lcl_CP039126_1_prot_QMW80215_1_4539

25. Ammonia reversible transport (NH4t)
   Ammonium [extracellular space] ⇌ Ammonium [cytosol]
   Genes: lcl_CP039126_1_prot_QMW76160_1_66

26. Ornithine transport via diffusion (ORNt)
   Ornithine [extracellular space] ⇌ Ornithine [cytosol]
   Genes: lcl_CP039126_1_prot_QMW80202_1_4526 or lcl_CP039126_1_prot_QMW81535_1_4791

27. L proline reversible transport via proton symport (PROt2r)
   H+ [extracellular space] + L-Proline [extracellular space] → H+ [cytosol] + L-Proline [cytosol]
   Genes: lcl_CP039126_1_prot_QMW80439_1_4784 or lcl_CP039126_1_prot_QMW80498_1_4848

28. Na+/Proline-L symporter (PROt4)
   Sodium [extracellular space] + L-Proline [extracellular space] → Sodium [cytosol] + L-Proline [cytosol]
   Genes: lcl_CP039126_1_prot_QMW80498_1_4848

29. Spermidine transport in via proton antiport (SPMDt3i)
   H+ [extracellular space] + Spermidine [cytosol] → H+ [cytosol] + Spermidine [extracellular space]

30. Sucrose transport in via proton symport (SUCRt2)
   H+ [extracellular space] + Sucrose [extracellular space] → H+ [cytosol] + Sucrose [cytosol]
   Genes: lcl_CP039126_1_prot_QMW80771_1_5142

31. Thymine reversible transport via facilated diffusion (THYMt)
   Thymine [extracellular space] ⇌ Thymine [cytosol]
   Genes: lcl_CP039126_1_prot_QMW79063_1_3262

32. Uracil transport via facilated diffusion (URAt)
   Uracil [extracellular space] ⇌ Uracil [cytosol]
   Genes: lcl_CP039126_1_prot_QMW79063_1_3262

33. D xylose reversible transport (XYLt)
   D-Xylose [extracellular space] ⇌ D-Xylose [cytosol]
   Genes: lcl_CP039126_1_prot_QMW81523_1_4565

34. L arabinitol transport via passive diffusion (ABTt)
   L Arabinitol [extracellular space] → L Arabinitol [cytosol]

Genes: lcl_CP039126_1_prot_QMW80326_1_4663, lcl_CP039126_1_prot_QMW80771_1_5142, lcl_CP039126_1_prot_QMW78203_1_2303, lcl_CP039126_1_prot_QMW79166_1_3370, lcl_CP039126_1_prot_QMW76750_1_715, lcl_CP039126_1_prot_QMW80202_1_4526, lcl_CP039126_1_prot_QMW81535_1_4791, lcl_CP039126_1_prot_QMW80938_1_5338, lcl_CP039126_1_prot_QMW77190_1_1189, lcl_CP039126_1_prot_QMW79707_1_3959, lcl_CP039126_1_prot_QMW80115_1_4429, lcl_CP039126_1_prot_QMW77005_1_987, lcl_CP039126_1_prot_QMW80098_1_4409, lcl_CP039126_1_prot_QMW80099_1_4410, lcl_CP039126_1_prot_QMW78292_1_2401, lcl_CP039126_1_prot_QMW76625_1_574, lcl_CP039126_1_prot_QMW77321_1_1335, lcl_CP039126_1_prot_QMW77903_1_1971, lcl_CP039126_1_prot_QMW78019_1_2100, lcl_CP039126_1_prot_QMW78020_1_2101, lcl_CP039126_1_prot_QMW78021_1_2102, lcl_CP039126_1_prot_QMW79613_1_3857, lcl_CP039126_1_prot_QMW76395_1_320, lcl_CP039126_1_prot_QMW79063_1_3262, lcl_CP039126_1_prot_QMW76851_1_823, lcl_CP039126_1_prot_QMW81258_1_250, lcl_CP039126_1_prot_QMW81252_1_161, lcl_CP039126_1_prot_QMW76363_1_287, lcl_CP039126_1_prot_QMW80215_1_4539, lcl_CP039126_1_prot_QMW76160_1_66, lcl_CP039126_1_prot_QMW80439_1_4784, lcl_CP039126_1_prot_QMW80498_1_4848, lcl_CP039126_1_prot_QMW81523_1_4565